Nitrogen metabolism in Streptococcus pyogenes A20
Subsystem of Path2Models BMID000000142500, a genome-scale metabolic model of Streptococcus pyogenes A20. It holds 4 reactions and 3 genes.
The model assigns no subsystems; reactions are grouped by the KEGG pathway of their KEGG reaction, so a group may be only a fragment of its pathway. Arrows are two-way because the pipeline did not curate directions.

reaction | equation | compartment | EC | gene rule | PMID
MNXR32767_i: L-Glutamate:ammonia ligase (ADP-forming) | H(+) + L-glutamine zwitterion + ADP + phosphate ⇌ NH4(+) + ATP + L-glutamate | intracellular | 6.3.1.2 | A20_1642c | -
MNXR6370_i: Carbon-dioxide:ammonia ligase (ADP-forming,carbamate-phosphorylating) | 3 H(+) + carbamoyl phosphate(2-) + 2 ADP + phosphate ⇌ CO(2) + NH4(+) + H2O + 2 ATP | intracellular | 6.3.4.16 | A20_1303c | -
MNXR2856_i: carbonate hydro-lyase (carbon-dioxide-forming) | H(+) + bicarbonate ⇌ CO(2) + H2O | intracellular | 1.6.5.4, 4.2.1.1 | A20_0247 | -
MNXR5992_i: ATP:carbamate phosphotransferase | ATP + carbamate ⇌ carbamoyl phosphate(2-) + ADP | intracellular | 2.7.2.2, 6.3.4.16 | A20_1303c | -

Genes: A20_1642c, A20_0247, A20_1303c